A KEGG organism pathway
Organism: Peribacillus sp. JNUCC41 (Prokaryotes > Bacteria > Bacilli > Peribacillus)
Genes are placed on KEGG's reference pathway by orthology. The organism may not use every step.
Only part of this genome's gene assignments is listed here.

Reactions
* Chloroacetaldehyde => Chloroacetic acid. Chloroacetaldehyde + NAD+ + H2O <=> Chloroacetic acid + NADH + H+ (R05286, EC 1.2.1.3). Catalysed by aldehyde dehydrogenase (NAD+): JNUCC41_13525, JNUCC41_14060, JNUCC41_15595, JNUCC41_22885.
* trans-3-Chloro-2-propene-1-ol => trans-3-Chloroallyl aldehyde. trans-3-Chloro-2-propene-1-ol + NAD+ <=> trans-3-Chloroallyl aldehyde + NADH + H+ (R05233, EC 1.1.1.1). Catalysed by S-(hydroxymethyl)glutathione dehydrogenase / alcohol dehydrogenase: JNUCC41_12980, JNUCC41_22005; alcohol dehydrogenase, propanol-preferring: adhP (JNUCC41_11375); alcohol dehydrogenase: JNUCC41_21745.
* trans-3-Chloroallyl aldehyde => trans-3-Chloroacrylic acid. trans-3-Chloroallyl aldehyde + H2O <=> trans-3-Chloroacrylic acid + 2 H+ (R05237, EC 1.2.1.3). Catalysed by aldehyde dehydrogenase (NAD+): JNUCC41_13525, JNUCC41_14060, JNUCC41_15595, JNUCC41_22885.
* cis-3-Chloro-2-propene-1-ol => cis-3-Chloroallyl aldehyde. cis-3-Chloro-2-propene-1-ol + NAD+ <=> cis-3-Chloroallyl aldehyde + NADH + H+ (R05234, EC 1.1.1.1). Catalysed by S-(hydroxymethyl)glutathione dehydrogenase / alcohol dehydrogenase: JNUCC41_12980, JNUCC41_22005; alcohol dehydrogenase, propanol-preferring: adhP; alcohol dehydrogenase: JNUCC41_21745.
* cis-3-Chloroallyl aldehyde => cis-3-Chloroacrylic acid. cis-3-Chloroallyl aldehyde + H2O <=> cis-3-Chloroacrylic acid + 2 H+ (R05238, EC 1.2.1.3). Catalysed by aldehyde dehydrogenase (NAD+): JNUCC41_13525, JNUCC41_14060, JNUCC41_15595, JNUCC41_22885.

The pathway described above: Chloroalkane and chloroalkene degradation - Peribacillus sp. JNUCC41
KEGG pathway perj00625
Class: Metabolism > Xenobiotics biodegradation and metabolism
